A KEGG organism pathway
Organism: Rickettsia prowazekii GvV257 (Prokaryotes > Bacteria > Alphaproteobacteria > Rickettsia)
The steps and any description are KEGG's general ones. This genome's genes are matched to them by orthology.

## Reactions
- trans-Hexadec-2-enoyl-CoA <=> (S)-3-Hydroxyhexadecanoyl-CoA. (S)-3-Hydroxyhexadecanoyl-CoA <=> trans-Hexadec-2-enoyl-CoA + H2O (R04738, EC 4.2.1.17). Catalysed by 3-hydroxyacyl-CoA dehydrogenase / enoyl-CoA hydratase / 3-hydroxybutyryl-CoA epimerase: MA5_04045.
- (S)-3-Hydroxyhexadecanoyl-CoA <=> 3-Oxopalmitoyl-CoA. (S)-3-Hydroxyhexadecanoyl-CoA + NAD+ <=> 3-Oxopalmitoyl-CoA + NADH + H+ (R04737, EC 1.1.1.35). Catalysed by 3-hydroxyacyl-CoA dehydrogenase / enoyl-CoA hydratase / 3-hydroxybutyryl-CoA epimerase: MA5_04045.
- trans-Tetradec-2-enoyl-CoA <=> (S)-3-Hydroxytetradecanoyl-CoA. (S)-3-Hydroxytetradecanoyl-CoA <=> trans-Tetradec-2-enoyl-CoA + H2O (R04740, EC 4.2.1.17). Catalysed by 3-hydroxyacyl-CoA dehydrogenase / enoyl-CoA hydratase / 3-hydroxybutyryl-CoA epimerase: MA5_04045.
- (S)-3-Hydroxytetradecanoyl-CoA <=> 3-Oxotetradecanoyl-CoA. (S)-3-Hydroxytetradecanoyl-CoA + NAD+ <=> 3-Oxotetradecanoyl-CoA + NADH (R04739, EC 1.1.1.35). Catalysed by 3-hydroxyacyl-CoA dehydrogenase / enoyl-CoA hydratase / 3-hydroxybutyryl-CoA epimerase: MA5_04045.
- 2-trans-Dodecenoyl-CoA <=> (S)-3-Hydroxydodecanoyl-CoA. (S)-3-Hydroxydodecanoyl-CoA <=> 2-trans-Dodecenoyl-CoA + H2O (R04170, EC 4.2.1.17). Catalysed by 3-hydroxyacyl-CoA dehydrogenase / enoyl-CoA hydratase / 3-hydroxybutyryl-CoA epimerase: MA5_04045.
- (S)-3-Hydroxydodecanoyl-CoA <=> 3-Oxododecanoyl-CoA. (S)-3-Hydroxydodecanoyl-CoA + NAD+ <=> 3-Oxododecanoyl-CoA + NADH + H+ (R04741, EC 1.1.1.35). Catalysed by 3-hydroxyacyl-CoA dehydrogenase / enoyl-CoA hydratase / 3-hydroxybutyryl-CoA epimerase: MA5_04045.
- trans-Dec-2-enoyl-CoA <=> (S)-Hydroxydecanoyl-CoA. (S)-Hydroxydecanoyl-CoA <=> trans-Dec-2-enoyl-CoA + H2O (R04744, EC 4.2.1.17). Catalysed by 3-hydroxyacyl-CoA dehydrogenase / enoyl-CoA hydratase / 3-hydroxybutyryl-CoA epimerase: MA5_04045.
- trans-Oct-2-enoyl-CoA <=> (S)-3-Hydroxyoctanoyl-CoA. (S)-3-Hydroxyoctanoyl-CoA <=> trans-Oct-2-enoyl-CoA + H2O (R04746, EC 4.2.1.17). Catalysed by 3-hydroxyacyl-CoA dehydrogenase / enoyl-CoA hydratase / 3-hydroxybutyryl-CoA epimerase: MA5_04045.
- (S)-3-Hydroxyoctanoyl-CoA <=> 3-Oxooctanoyl-CoA. (S)-3-Hydroxyoctanoyl-CoA + NAD+ <=> 3-Oxooctanoyl-CoA + NADH + H+ (R04745, EC 1.1.1.35). Catalysed by 3-hydroxyacyl-CoA dehydrogenase / enoyl-CoA hydratase / 3-hydroxybutyryl-CoA epimerase: MA5_04045.
- trans-Hex-2-enoyl-CoA <=> (S)-Hydroxyhexanoyl-CoA. (S)-Hydroxyhexanoyl-CoA <=> trans-Hex-2-enoyl-CoA + H2O (R04749, EC 4.2.1.17). Catalysed by 3-hydroxyacyl-CoA dehydrogenase / enoyl-CoA hydratase / 3-hydroxybutyryl-CoA epimerase: MA5_04045.
- (S)-Hydroxyhexanoyl-CoA <=> 3-Oxohexanoyl-CoA. (S)-Hydroxyhexanoyl-CoA + NAD+ <=> 3-Oxohexanoyl-CoA + NADH + H+ (R04748, EC 1.1.1.35). Catalysed by 3-hydroxyacyl-CoA dehydrogenase / enoyl-CoA hydratase / 3-hydroxybutyryl-CoA epimerase: MA5_04045.
- 3-Oxohexanoyl-CoA <=> Butanoyl-CoA + Acetyl-CoA. Acetyl-CoA + Butanoyl-CoA <=> CoA + 3-Oxohexanoyl-CoA (R01177, EC 2.3.1.9). Catalysed by acetyl-CoA C-acetyltransferase: MA5_00645.
- Crotonoyl-CoA <=> (S)-3-Hydroxybutanoyl-CoA. (S)-3-Hydroxybutanoyl-CoA <=> Crotonoyl-CoA + H2O (R03026, EC 4.2.1.17). Catalysed by 3-hydroxyacyl-CoA dehydrogenase / enoyl-CoA hydratase / 3-hydroxybutyryl-CoA epimerase: MA5_04045.
- (S)-3-Hydroxybutanoyl-CoA <=> Acetoacetyl-CoA. (S)-3-Hydroxybutanoyl-CoA + NAD+ <=> Acetoacetyl-CoA + NADH + H+ (R01975, EC 1.1.1.35). Catalysed by 3-hydroxyacyl-CoA dehydrogenase / enoyl-CoA hydratase / 3-hydroxybutyryl-CoA epimerase: MA5_04045.
- Acetoacetyl-CoA <=> Acetyl-CoA. 2 Acetyl-CoA <=> CoA + Acetoacetyl-CoA (R00238, EC 2.3.1.9). Catalysed by acetyl-CoA C-acetyltransferase: MA5_00645.
- (S)-3-Hydroxybutanoyl-CoA <=> (R)-3-Hydroxybutanoyl-CoA (R03276, EC 5.1.2.3). Catalysed by 3-hydroxyacyl-CoA dehydrogenase / enoyl-CoA hydratase / 3-hydroxybutyryl-CoA epimerase: MA5_04045.
- Acyl-carrier protein + Long-chain fatty acid <=> Long-chain acyl-[acyl-carrier protein]. ATP + Long-chain fatty acid + Acyl-carrier protein <=> AMP + Diphosphate + Long-chain acyl-[acyl-carrier protein] (R01406, EC 6.2.1.20). Catalysed by acyl-[acyl-carrier-protein]-phospholipid O-acyltransferase / long-chain-fatty-acid--[acyl-carrier-protein] ligase: MA5_00050.

The pathway described above: Fatty acid degradation - Rickettsia prowazekii GvV257
KEGG pathway rpg00071
Class: Metabolism > Lipid metabolism
